AraGEM (desmondlun/MOST): Purine metabolism
Organism: Arabidopsis thaliana
101 reactions and 146 genes.

- ADP_p + Phosphoenolpyruvate_p -> ATP_p + Pyruvate_p in the plastid. pyruvate kinase, putative (EC 2.7.1.40), encoded by PKp3 [AT1G32440] or AT3G04050 or AT3G25960 or AT3G49160 or AT3G52990 or AT3G55650 or AT3G55810 or AT4G26390 or AT5G08570 or PKP-BETA1 [AT5G52920] or AT5G56350 or AT5G63680.
- GDP + Thioredoxin -> dGDP + Oxidized thioredoxin + H2O_c in the cytosol. ribonucleoside-diphosphate reductase small chain, putative / ribonucleotide reductase, putative (EC 1.17.4.1), encoded by RNR1 [AT2G21790] or RNR2A [AT3G23580] or TSO2 [AT3G27060].
- ATP_c + H2O_c -> ADP_c + Orthophosphate_c in the cytosol. apyrase (APY1) (EC 3.6.1.15, 3.6.1.3, 3.6.1.5, 3.6.1.8, 3.6.3.1, 3.6.3.10, 3.6.3.11, 3.6.3.12, 3.6.3.14, 3.6.3.15, 3.6.3.16, 3.6.3.17, 3.6.3.18, 3.6.3.19, 3.6.3.2, 3.6.3.20, 3.6.3.21, 3.6.3.22, 3.6.3.23, 3.6.3.24, 3.6.3.25, 3.6.3.26, 3.6.3.27, 3.6.3.28, 3.6.3.29, 3.6.3.3, 3.6.3.30, 3.6.3.31, 3.6.3.32, 3.6.3.33, 3.6.3.34, 3.6.3.35, 3.6.3.36, 3.6.3.37, 3.6.3.38, 3.6.3.39, 3.6.3.4, 3.6.3.40, 3.6.3.41, 3.6.3.42, 3.6.3.43, 3.6.3.44, 3.6.3.46, 3.6.3.47, 3.6.3.48, 3.6.3.49, 3.6.3.5, 3.6.3.50, 3.6.3.51, 3.6.3.52, 3.6.3.53, 3.6.3.6, 3.6.3.7, 3.6.3.8, 3.6.3.9, 3.6.4.1, 3.6.4.10, 3.6.4.11, 3.6.4.2, 3.6.4.3, 3.6.4.4, 3.6.4.5, 3.6.4.6, 3.6.4.7, 3.6.4.8, 3.6.4.9), encoded by atpA [ARTHCP007] or atpF [ARTHCP008] or atpH [ARTHCP009] or atpI [ARTHCP010] or atpE [ARTHCP028] or atpB [ARTHCP029] or ARTHMP035 or ARTHMP094 or ARTHMP098 or ECA4 [AT1G07670] or ECA1 [AT1G07810] or ECA3 [AT1G10130] or DET3 [AT1G12840] or ACA.l [AT1G13210] or ATPC2 [AT1G15700] or AHA10 [AT1G17260] or AT1G17500 or AVA-P2 [AT1G19910] or AT1G26130 or AT1G51650 or AT1G54280 or ALA3 [AT1G59820] or HMA5 [AT1G63440] or VHA-E3 [AT1G64200] or AT1G68710 or AT1G72700 or AVA-P4 [AT1G75630] or VAB1 [AT1G76030] or VHA-A [AT1G78900] or ERH3 [AT1G80350] or HA9 [AT1G80660] or HA6 [AT2G07560] or AT2G07698 or AT2G07741 or HA1 [AT2G18960] or HMA4 [AT2G19110] or AT2G19680 or VHA-A2 [AT2G21410] or ACA7 [AT2G22950] or HA5 [AT2G24520] or AT2G25610 or VHA-A1 [AT2G28520] or ATP3 [AT2G33040] or ACA4 [AT2G41560] or VHA-E2 [AT3G08560] or AT3G13900 or ACA9 [AT3G21180] or AT3G22910 or AT3G25610 or AT3G27870 or AT3G28710 or AT3G28715 or AT3G42050 or HA8 [AT3G42640] or HA4 [AT3G47950] or ATPQ [AT3G52300] or ACA11 [AT3G57330] or AT3G58730 or HA7 [AT3G60330] or AT3G63380 or ECA2 [AT4G00900] or AT4G02620 or ATPC1 [AT4G04640] or NSF [AT4G04910] or ATPD [AT4G09650] or TUF [AT4G11150] or VAG2 [AT4G23710] or VATG3 [AT4G25950] or ACA10 [AT4G29900] or HMA2 [AT4G30110] or HA2 [AT4G30190] or AT4G32530 or ACA2 [AT4G37640] or VHA-A3 [AT4G39080] or AT5G08670 or AT5G08680 or AT5G08690 or ATP5 [AT5G13450] or ALA2 [AT5G44240] or RAN1 [AT5G44790] or AT5G47030 or AT5G55290 or HA3 [AT5G57350] or HA11 [AT5G62670].
- ATP_c + AMP_c <-> 2 ADP_c in the cytosol. adenylate kinase -related protein (EC 2.7.4.3), encoded by AMK2 [AT5G47840] or AT5G50370.
- ATP_c + Adenosine <-> ADP_c + AMP_c in the cytosol. adenosine kinase 1 (ADK1) / adenosine 5'-phosphotransferase 1 (EC 2.7.1.20, 2.7.1.74), no gene assigned.
- ADP_c + Phosphoenolpyruvate_c -> ATP_c + Pyruvate_c in the cytosol. pyruvate kinase, putative (EC 2.7.1.40), encoded by PKp3 [AT1G32440] or AT3G04050 or AT3G25960 or AT3G49160 or AT3G52990 or AT3G55650 or AT3G55810 or AT4G26390 or AT5G08570 or PKP-BETA1 [AT5G52920] or AT5G56350 or AT5G63680.
- ATP_c + GDP <-> ADP_c + GTP_c in the cytosol. nucleoside diphosphate kinase 1 (NDK1) (EC 2.7.4.6), encoded by AT4G23900 or NDPK2 [AT5G63310].
- ATP_c + GMP <-> ADP_c + GDP in the cytosol. guanylate kinase, putative (EC 2.7.4.8), encoded by AT3G06200.
- ATP_c + Adenylyl sulfate <-> ADP_c + 3'-Phosphoadenylyl sulfate in the cytosol. Adenylyl sulfate kinase 1 (AKN1) (EC 2.7.1.25), encoded by APK4 [AT5G67520].
- 3'-Phosphoadenylyl sulfate + H2O_c -> Sulfate_c + Adenosine 3',5'-bisphosphate in the cytosol. ectonucleotide pyrophosphatase/phosphodiesterase 1 (EC 3.1.4.1, 3.6.1.9), no gene assigned.
- ATP_c + Sulfate_c -> Pyrophosphate_c + Adenylyl sulfate in the cytosol. sulfate adenylyltransferase 3 / ATP-sulfurylase 3 (APS3) (EC 2.7.7.4), encoded by APS3 [AT4G14680] or APS4 [AT5G43780].
- Adenylyl sulfate + ATP_c -> Sulfate_c + P1,P4-Bis(5'-adenosyl) tetraphosphate in the cytosol. APS:ATP adenylyltransferase, no gene assigned.
- P1,P4-Bis(5'-adenosyl) tetraphosphate + H2O_c -> ATP_c + AMP_c in the cytosol. P1,P4-Bis(5'-nucleosyl)-tetraphosphate nucleotidohydrolase (EC 3.6.1.17), encoded by NUDX25 [AT1G30110] or NUDX26 [AT3G10620] or NUDX27 [AT5G06340].
- AMP_c + H2O_c -> IMP + NH3_c in the cytosol. AMP deaminase, putative / myoadenylate deaminase, putative (EC 3.5.4.17, 3.5.4.6), no gene assigned.
- IMP + H2O_c -> Inosine + Orthophosphate_c in the cytosol. acid phosphatase survival protein SurE, putative (EC 3.1.3.5), encoded by AT1G72880 or AT4G14930.
- Inosine + Orthophosphate_c <-> Hypoxanthine + alpha-D-Ribose 1-phosphate in the cytosol. inosine:orthophosphate ribosyltransferase (EC 2.4.2.1), no gene assigned.
- IMP + Pyrophosphate_c <-> Hypoxanthine + 5-Phospho-alpha-D-ribose 1-diphosphate in the cytosol. phosphoribosyltransferase family protein (EC 2.4.2.8), encoded by HGPT [AT1G71750].
- AMP_c + Pyrophosphate_c <-> Adenine + 5-Phospho-alpha-D-ribose 1-diphosphate in the cytosol. adenine phosphoribosyltransferase 1 (APT1) (EC 2.4.2.7, 2.4.2.8), encoded by APT1 [AT1G27450] or HGPT [AT1G71750] or APT2 [AT1G80050] or APT4 [AT4G12440] or APT3 [AT4G22570] or APT5 [AT5G11160].
- ATP_c + D-Ribose 5-phosphate <-> AMP_c + 5-Phospho-alpha-D-ribose 1-diphosphate in the cytosol. ribose-phosphate pyrophosphokinase 2 / phosphoribosyl diphosphate synthetase 2 (PRS2) (EC 2.7.6.1), encoded by PRS2 [AT1G32380] or AT2G35390 or AT2G44530.
- L-Glutamine_c + 5-Phospho-alpha-D-ribose 1-diphosphate + H2O_c -> 5-Phosphoribosylamine + Pyrophosphate_c + L-Glutamate_c in the cytosol. amidophosphoribosyltransferase / glutamine phosphoribosylpyrophosphate amidotransferase / phosphoribosyldiphosphate 5-amidotransferase (EC 2.4.2.14), encoded by ASE1 [AT2G16570] or ASE2 [AT4G34740] or ASE3 [AT4G38880].
- ATP_c + 5-Phosphoribosylamine + Glycine_c -> ADP_c + Orthophosphate_c + 5'-Phosphoribosylglycinamide in the cytosol. phosphoribosylamine--glycine ligase (PUR2) (EC 6.3.4.13), encoded by PUR2 [AT1G09830].
- ATP_c + IDP <-> ADP_c + ITP in the cytosol. nucleoside diphosphate kinase 1 (NDK1) (EC 2.7.4.6), encoded by AT4G23900 or NDPK2 [AT5G63310].
- ATP_c + dADP <-> ADP_c + dATP_c in the cytosol. nucleoside diphosphate kinase 1 (NDK1) (EC 2.7.4.6), encoded by AT4G23900 or NDPK2 [AT5G63310].
- ATP_c + dAMP <-> ADP_c + dADP in the cytosol. adenylate kinase -related protein (EC 2.7.4.11, 2.7.4.3), no gene assigned.
- ATP_c + dGDP <-> ADP_c + dGTP_c in the cytosol. nucleoside diphosphate kinase 1 (NDK1) (EC 2.7.4.6), encoded by AT4G23900 or NDPK2 [AT5G63310].
- Thioredoxin + ADP_c -> dADP + Oxidized thioredoxin + H2O_c in the cytosol. ribonucleoside-diphosphate reductase small chain, putative / ribonucleotide reductase, putative (EC 1.17.4.1), encoded by RNR1 [AT2G21790] or RNR2A [AT3G23580] or TSO2 [AT3G27060].
- Urea + H2O_c -> CO2_c + 2 NH3_c in the cytosol. urease, putative / urea amidohydrolase, putative (EC 3.5.1.5), no gene assigned.
- 1-(5-Phospho-D-ribosyl)-5-amino-4-imidazolecarboxylate <-> Aminoimidazole ribotide + CO2_c in the cytosol. phosphoribosylaminoimidazole carboxylase family protein / AIR carboxylase family protein (EC 4.1.1.21), encoded by AT2G05140 or AT2G37690.
- ATP_c + Xanthosine 5'-phosphate + NH3_c -> AMP_c + Pyrophosphate_c + GMP in the cytosol. GMP synthase [glutamine-hydrolyzing], putative / glutamine amidotransferase, putative (EC 6.3.5.2), encoded by AT1G63660.
- AMP_c + H2O_c -> Adenosine + Orthophosphate_c in the cytosol. acid phosphatase survival protein SurE, putative (EC 3.1.3.5), encoded by AT1G72880 or AT4G14930.
- Adenosine + H2O_c -> Inosine + NH3_c in the cytosol. adenosine/AMP deaminase family protein (EC 3.5.4.4), encoded by AT4G04880.
- ATP_c + Inosine <-> ADP_c + IMP in the cytosol. ATP:inosine 5'-phosphotransferase (EC 2.7.1.73), no gene assigned.
- ATP_c + dGMP <-> ADP_c + dGDP in the cytosol. guanylate kinase, putative (EC 2.7.4.12, 2.7.4.8), no gene assigned.
- ATP_c + dIDP <-> ADP_c + dITP in the cytosol. nucleoside diphosphate kinase 1 (NDK1) (EC 2.7.4.6), encoded by AT4G23900 or NDPK2 [AT5G63310].
- ATP_c + 1-(5-Phospho-D-ribosyl)-5-amino-4-imidazolecarboxylate + L-Aspartate_c <-> ADP_c + Orthophosphate_c + 1-(5'-Phosphoribosyl)-5-amino-4-(N-succinocarboxamide)-imidazole in the cytosol. phosphoribosylamidoimidazole-succinocarboxamide synthase / SAICAR synthetase (PUR7) (EC 6.3.2.6), encoded by PUR7 [AT3G21110].
- 1-(5'-Phosphoribosyl)-5-amino-4-(N-succinocarboxamide)-imidazole <-> Fumarate + 1-(5'-Phosphoribosyl)-5-amino-4-imidazolecarboxamide in the cytosol. adenylosuccinate lyase, putative / adenylosuccinase, putative (EC 4.3.2.2), encoded by AT1G36280 or AT4G18440.
- 1-(5'-Phosphoribosyl)-5-amino-4-imidazolecarboxamide + Pyrophosphate_c <-> 5-Amino-4-imidazolecarboxyamide + 5-Phospho-alpha-D-ribose 1-diphosphate in the cytosol. adenine phosphoribosyltransferase 1 (APT1) (EC 2.4.2.7), encoded by APT1 [AT1G27450] or APT2 [AT1G80050] or APT4 [AT4G12440] or APT3 [AT4G22570] or APT5 [AT5G11160].
- GMP + Pyrophosphate_c <-> Guanine + 5-Phospho-alpha-D-ribose 1-diphosphate in the cytosol. adenine phosphoribosyltransferase 1 (APT1) (EC 2.4.2.22, 2.4.2.7), no gene assigned.
- Xanthosine 5'-phosphate + Pyrophosphate_c <-> Xanthine + 5-Phospho-alpha-D-ribose 1-diphosphate in the cytosol. phosphoribosyltransferase family protein (EC 2.4.2.22, 2.4.2.8), no gene assigned.
- Xanthine + NADH -> Hypoxanthine + NAD+ + H2O_c in the cytosol. xanthine dehydrogenase, putative (EC 1.17.1.4, 1.17.3.2, 1.17.3.2), encoded by XDH1 [AT4G34890].
- P1,P3-Bis(5'-adenosyl) triphosphate + H2O_c -> ADP_c + AMP_c in the cytosol. bis(5'-adenosyl)-triphosphatase-related; also similar to fragile histidine triad (EC 3.6.1.29), encoded by FHIT [AT5G58240].
- ADP_c + H2O_c -> AMP_c + Orthophosphate_c in the cytosol. apyrase (EC 3.6.1.5), encoded by APY1 [AT3G04080] or APY2 [AT5G18280].
- N6-(1,2-Dicarboxyethyl)-AMP <-> Fumarate + AMP_c in the cytosol. adenylosuccinate lyase, putative / adenylosuccinase, putative (EC 4.3.2.2), encoded by AT1G36280 or AT4G18440.
- GTP_c + IMP + L-Aspartate_c <-> GDP + Orthophosphate_c + N6-(1,2-Dicarboxyethyl)-AMP in the cytosol. adenylosuccinate synthetase (ADSS) (EC 6.3.4.4), no gene assigned.
- dGMP + H2O_c <-> Deoxyguanosine + Orthophosphate_c in the cytosol. acid phosphatase survival protein SurE, putative (EC 3.1.3.5), encoded by AT1G72880 or AT4G14930.
- ATP_c + Deoxyguanosine -> ADP_c + dGMP in the cytosol. deoxyguanosine kinase (EC 2.7.1.113), no gene assigned.
- ADP_c + ATP_c -> Orthophosphate_c + P1,P4-Bis(5'-adenosyl) tetraphosphate in the cytosol. ADP:ATP adenylyltransferase, no gene assigned.
- dAMP + H2O_c <-> Deoxyadenosine + Orthophosphate_c in the cytosol. acid phosphatase survival protein SurE, putative (EC 3.1.3.5), encoded by AT1G72880 or AT4G14930.
- Deoxyadenosine + H2O_c <-> Deoxyinosine + NH3_c in the cytosol. adenosine/AMP deaminase family protein (EC 3.5.4.4), encoded by AT4G04880.
- Deoxyinosine + Orthophosphate_c -> Hypoxanthine + 2-Deoxy-D-ribose 1-phosphate in the cytosol. purine-nucleoside phosphorylase (EC 2.4.2.1), no gene assigned.
- Deoxyguanosine + Orthophosphate_c <-> Guanine + 2-Deoxy-D-ribose 1-phosphate in the cytosol. purine-nucleoside phosphorylase (EC 2.4.2.1), no gene assigned.
- Deoxyadenosine + Orthophosphate_c <-> Adenine + 2-Deoxy-D-ribose 1-phosphate in the cytosol. purine-nucleoside phosphorylase (EC 2.4.2.1), no gene assigned.
- 2-Deoxy-D-ribose 1-phosphate <-> 2-Deoxy-D-ribose 5-phosphate in the cytosol. 2-Deoxy-D-ribose 1-phosphate 1,5-phosphomutase (EC 5.4.2.7), no gene assigned.
- Adenine + H2O_c -> Hypoxanthine + NH3_c in the cytosol. Adenine aminohydrolase (EC 3.5.4.2), no gene assigned.
- Hypoxanthine + Oxygen_c + H2O_c -> Xanthine + H2O2 in the cytosol. xanthine dehydrogenase, putative (EC 1.17.1.4, 1.17.3.2, 1.17.3.2), encoded by XDH1 [AT4G34890].
- Xanthine + NAD+ + H2O_c -> Urate + NADH + H+_c in the cytosol. xanthine dehydrogenase, putative (EC 1.17.1.4, 1.17.3.2, 1.17.3.2), encoded by XDH1 [AT4G34890].
- IMP + NAD+ + H2O_c <-> Xanthosine 5'-phosphate + NADH + H+_c in the cytosol. inosine-5'-monophosphate dehydrogenase, putative (EC 1.1.1.205), encoded by AT1G16350 or AT1G79470.
- GMP + NADPH + H+_c -> IMP + NH3_c + NADP+ in the cytosol. guanosine monophosphate reductase (EC 1.7.1.7), no gene assigned.
- 5-Hydroxy-2-oxo-4-ureido-2,5-dihydro-1H-imidazole-5-carboxylate + H+_c -> (R)(-)-Allantoin + CO2_c in the cytosol. rxn04457, no gene assigned.
- (S)(+)-Allantoin <-> (R)(-)-Allantoin in the cytosol. (S)(+)-Allantoin racemase, no gene assigned.
- ATP_c + Xanthosine 5'-phosphate + L-Glutamine_c + H2O_c -> AMP_c + Pyrophosphate_c + GMP + L-Glutamate_c in the cytosol. GMP synthase [glutamine-hydrolyzing], putative / glutamine amidotransferase, putative (EC 6.3.5.2), encoded by AT1G63660.
- GMP + H2O_c -> Guanosine + Orthophosphate_c in the cytosol. acid phosphatase survival protein SurE, putative (EC 3.1.3.5), encoded by AT1G72880 or AT4G14930.
- Guanosine + H2O_c -> Guanine + D-Ribose in the cytosol. Guanosine ribohydrolase (EC 3.2.2.1), no gene assigned.
- Guanine + H2O_c -> Xanthine + NH3_c in the cytosol. guanine deaminase (EC 3.5.4.3), no gene assigned.
- Xanthine + H2O_c + Oxygen_c -> Urate + H2O2 in the cytosol. xanthine dehydrogenase, putative (EC 1.17.1.4, 1.17.3.2, 1.17.3.2), encoded by XDH1 [AT4G34890].
- Urate + Oxygen_c + H2O_c -> 5-Hydroxyisourate + H2O2 in the cytosol. uricase / urate oxidase / nodulin 35, putative (EC 1.7.3.3), encoded by AT2G26230.
- 5-Hydroxyisourate + H2O_c -> 5-Hydroxy-2-oxo-4-ureido-2,5-dihydro-1H-imidazole-5-carboxylate in the cytosol. 5-Hydroxyisourate amidohydrolase, no gene assigned.
- Xanthosine + Orthophosphate_c <-> Xanthine + alpha-D-Ribose 1-phosphate in the cytosol. purine-nucleoside phosphorylase (EC 2.4.2.1), no gene assigned.
- Adenosine + Orthophosphate_c <-> Adenine + alpha-D-Ribose 1-phosphate in the cytosol. purine-nucleoside phosphorylase (EC 2.4.2.1), no gene assigned.
- Guanosine + Orthophosphate_c <-> Guanine + alpha-D-Ribose 1-phosphate in the cytosol. purine-nucleoside phosphorylase (EC 2.4.2.1), no gene assigned.
- dGTP_c + DNA <-> Pyrophosphate_c + DNA in the cytosol. Deoxyguanosine 5'-triphosphate:DNA deoxynucleotidyltransferase (EC 2.7.7.7), no gene assigned.
- Xanthosine 5'-phosphate + H2O_c -> Xanthosine + Orthophosphate_c in the cytosol. acid phosphatase survival protein SurE, putative (EC 3.1.3.5), encoded by AT1G72880 or AT4G14930.
- Xanthosine + H2O_c -> Xanthine + D-Ribose in the cytosol. Xanthosine ribohydrolase (EC 3.2.2.1), no gene assigned.
- ATP_c + 5'-Phosphoribosyl-N-formylglycinamide + L-Glutamine_c + H2O_c -> ADP_c + Orthophosphate_c + 2-(Formamido)-N1-(5'-phosphoribosyl)acetamidine + L-Glutamate_c in the cytosol. AIR synthase-related family protein (EC 6.3.5.3), encoded by PUR4 [AT1G74260].
- ATP_c + 2-(Formamido)-N1-(5'-phosphoribosyl)acetamidine -> ADP_c + Orthophosphate_c + Aminoimidazole ribotide in the cytosol. phosphoribosylformylglycinamidine cyclo-ligase, chloroplast / phosphoribosyl-aminoimidazole synthetase / AIR synthase (PUR5) (EC 6.3.3.1), no gene assigned.
- ITP + H2O_c -> IMP + Pyrophosphate_c in the cytosol. inosine triphosphate pyrophosphatase, putative, HAM1 family protein (EC 3.6.1.19), encoded by AT4G13720.
- dGTP_c + H2O_c -> dGMP + Pyrophosphate_c in the cytosol. inosine triphosphate pyrophosphatase, putative, HAM1 family protein (EC 3.6.1.19), encoded by AT4G13720.
- dITP + H2O_c -> 2'-Deoxyinosine 5'-phosphate + Pyrophosphate_c in the cytosol. inosine triphosphate pyrophosphatase, putative, HAM1 family protein (EC 3.6.1.19), encoded by AT4G13720.
- GTP_c + H2O_c -> GMP + Pyrophosphate_c in the cytosol. inosine triphosphate pyrophosphatase, putative, HAM1 family protein (EC 3.6.1.19), encoded by AT4G13720.
- XTP + H2O_c -> Xanthosine 5'-phosphate + Pyrophosphate_c in the cytosol. inosine triphosphate pyrophosphatase, putative, HAM1 family protein (EC 3.6.1.19), encoded by AT4G13720.
- NAD+ + H2O_c -> AMP_c + Nicotinamide D-ribonucleotide in the cytosol. NAD+ phosphohydrolase (EC 3.1.4.1, 3.6.1.9), no gene assigned.
- UDP + H2O_c -> UMP + Orthophosphate_c in the cytosol. nucleoside-diphosphatase (EC 3.6.1.6), no gene assigned.
- 3',5'-Cyclic AMP + H2O_c -> AMP_c in the cytosol. phosphodiesterase 1A, calmodulin-dependent  (homodimer) (EC 3.1.4.17), no gene assigned.
- GDP + H2O_c -> GMP + Orthophosphate_c in the cytosol. apyrase (EC 3.6.1.5), encoded by APY1 [AT3G04080] or APY2 [AT5G18280].
- GTP_c + H2O_c -> GDP + Orthophosphate_c in the cytosol. apyrase (EC 3.6.1.5), encoded by APY1 [AT3G04080] or APY2 [AT5G18280].
- ITP + H2O_c -> IDP + Orthophosphate_c in the cytosol. apyrase (EC 3.6.1.5), encoded by APY1 [AT3G04080] or APY2 [AT5G18280].
- IDP + H2O_c -> IMP + Orthophosphate_c in the cytosol. apyrase (EC 3.6.1.5), encoded by APY1 [AT3G04080] or APY2 [AT5G18280].
- ADP-ribose + H2O_c -> AMP_c + D-Ribose 5-phosphate in the cytosol. ADP-ribose pyrophosphatase (EC 3.6.1.13), encoded by NUDT6 [AT2G04450].
- P1,P4-Bis(5'-guanosyl) tetraphosphate + H2O_c -> GTP_c + GMP in the cytosol. bis(5'-nucleosidyl)-tetraphosphatase (EC 3.6.1.17), encoded by NUDX25 [AT1G30110] or NUDX26 [AT3G10620] or NUDX27 [AT5G06340].
- ATP_c + GTP_c -> AMP_c + Guanosine 3'-diphosphate 5'-triphosphate in the cytosol. RelA/SpoT protein, putative (RSH1) (EC 2.7.6.5), no gene assigned.
- GTP_c -> 3',5'-Cyclic GMP + Pyrophosphate_c in the cytosol. adenylate cyclase 6 (EC 4.6.1.1), encoded by AT2G11890.
- 3',5'-Cyclic GMP + H2O_c -> GMP in the cytosol. 3',5'-cyclic-nucleotide phosphodiesterase (EC 3.1.4.17), no gene assigned.
- Adenosine + H2O_c -> Adenine + D-Ribose in the cytosol. Adenosine ribohydrolase (EC 3.2.2.1), no gene assigned.
- Inosine + H2O_c -> Hypoxanthine + D-Ribose in the cytosol. Inosine ribohydrolase (EC 3.2.2.1), no gene assigned.
- Allantoate + H2O_c -> (-)-Ureidoglycolate + Urea in the cytosol. allantoicase (EC 3.5.3.4), no gene assigned.
- (-)-Ureidoglycolate -> Glyoxylate + Urea in the cytosol. Ureidoglycolate urea-lyase (EC 4.3.2.3), no gene assigned.
- (S)(+)-Allantoin + H2O_c -> Allantoate in the cytosol. (S)(+)-Allantoin amidohydrolase (EC 3.5.2.5), encoded by ALN [AT4G04955].
- P1,P4-Bis(5'-xanthosyl) tetraphosphate + H2O_c -> XTP + Xanthosine 5'-phosphate in the cytosol. bis(5'-nucleosidyl)-tetraphosphatase (EC 3.6.1.17), no gene assigned.
- 10-Formyltetrahydrofolate + 1-(5'-Phosphoribosyl)-5-amino-4-imidazolecarboxamide -> Tetrahydrofolate + 1-(5'-Phosphoribosyl)-5-formamido-4-imidazolecarboxamide in the cytosol. 10-Formyltetrahydrofolate:5'-phosphoribosyl-5-amino-4-imidazolecarboxamide formyltransferase (EC 2.1.2.3), encoded by AT2G35040.
- ATP_c -> 3',5'-Cyclic AMP + Pyrophosphate_c in the cytosol. adenylate cyclase (EC 4.6.1.1), encoded by AT2G11890.
- 5-Amino-4-imidazole carboxylate -> 5-Aminoimidazole + CO2_c in the cytosol. 2,3-biphosphoglycerate-independent phosphoglycerate mutase family protein / phosphoglyceromutase family protein (EC 4.1.1.-), encoded by AT4G09520.